Fatty Acid Degradation in Streptococcus suis SC84
Subsystem of 568813.3 (emmamglass/Bacterial_Pathogens_GENRE_Database), a genome-scale metabolic model of Streptococcus suis SC84. It holds 3 reactions and 6 genes.
The model file names no subsystems; reactions are grouped by the subsystem or pathway that their identifiers have in BiGG, VMH, KEGG or MetaCyc, so a group may be only a fragment of its pathway.
Gene identifiers with a prefix, such as dex:HWD60_13890, appear to be sequence matches in KEGG and can belong to other species.

- Crotonyl-CoA + H2O ⇌ (S)-3-Hydroxybutyryl-CoA in the cytosol. Probable Enoyl-Coa Hydratase/Isomerase (EC 4.2.1.-, 4.2.1.17, 4.2.1.55), encoded by dex:HWD60_13890.
- 1-Alcohol + NAD ⇌ NADH + H+ + RCHO in the cytosol. primary_alcohol:NAD+ oxidoreductase (EC 1.1.1.1, 1.1.1.71), encoded by ssb:SSUBM407_0251 or ssb:SSUBM407_0252 or lpl:lp_0082 or ssi:SSU1217.
- 2 Acetyl-CoA ⇌ Acetoacetyl-CoA + CoA in the cytosol. Acetyl-Coa C-Acyltransferase, Putative / 3-Ketoacyl-Coa Thiolase, Putative (EC 2.3.1.9), encoded by ssb:SSUBM407_1528.

Genes: dex:HWD60_13890, ssb:SSUBM407_0251, ssb:SSUBM407_0252, lpl:lp_0082, ssi:SSU1217, ssb:SSUBM407_1528